A KEGG organism pathway
Organism: Treponema pallidum subsp. pertenue SamoaD (Prokaryotes > Bacteria > Spirochaetota > Treponema)
Derived from the reference map by orthology, which does not show that the pathway is active here.

[Reactions]
- L-Methionine => S-Adenosyl-L-methionine. Orthophosphate + Diphosphate + S-Adenosyl-L-methionine <=> ATP + L-Methionine + H2O (R00177, EC 2.5.1.6). Catalysed by S-adenosylmethionine synthetase: metK (TPESAMD_0794).
- 5'-Methylthioadenosine => 5-Methylthio-D-ribose. 5'-Methylthioadenosine + H2O <=> Adenine + 5-Methylthio-D-ribose (R01401, EC 3.2.2.9). Catalysed by adenosylhomocysteine nucleosidase: TPESAMD_0170.
- S-Adenosyl-L-homocysteine => S-Ribosyl-L-homocysteine. S-Adenosyl-L-homocysteine + H2O <=> S-Ribosyl-L-homocysteine + Adenine (R00194, EC 3.2.2.9). Catalysed by adenosylhomocysteine nucleosidase: TPESAMD_0170.
- 3-Sulfino-L-alanine => 3-Sulfinylpyruvate. 3-Sulfino-L-alanine + 2-Oxoglutarate <=> 3-Sulfinylpyruvate + L-Glutamate (R02619, EC 2.6.1.1). Catalysed by aspartate aminotransferase: TPESAMD_0223.
- L-Cysteine <=> Mercaptopyruvate. L-Cysteine + 2-Oxoglutarate <=> Mercaptopyruvate + Glutamate (R00896, EC 2.6.1.1). Catalysed by aspartate aminotransferase: TPESAMD_0223.
- L-Cysteate <=> 3-Sulfopyruvate. L-Cysteate + 2-Oxoglutarate <=> 3-Sulfopyruvate + L-Glutamate (R02433, EC 2.6.1.1). Catalysed by aspartate aminotransferase: TPESAMD_0223.

This pathway is Cysteine and methionine metabolism - Treponema pallidum subsp. pertenue SamoaD.
KEGG pathway tpm00270
Class: Metabolism > Amino acid metabolism
